AGORA2 Escherichia coli KTE128: Inositol phosphate metabolism
Organism: Escherichia coli KTE128
11 reactions and 10 genes.

1. 1-Phosphatidyl-1D-Myo-Inositol-3, 4-Bisphosphate 4-Phosphohydrolase (HMR_6549), EC 3.1.3.66
   Water + 1-phosphatidyl-1D-myo-inositol 3,4-bisphosphate(5-) => 1-phosphatidyl-1D-myo-inositol 3-phosphate(3-) + hydrogenphosphate  (cytosol)
   Genes: WIQ_RS01660

2. Inositol-1, 4, 5-Trisphosphate 3-Kinase (MI145PK)
   ATP + 1D-myo-inositol 1,4,5-trisphosphate(6-) => ADP + proton + 1D-myo-inositol 1,3,4,5-tetrakisphosphate(8-)  (cytosol)
   Genes: WIQ_RS18330 or WP_000570555.1

3. Inositol-1, 3, 4, 5-Trisphosphate 5-Phosphatase (MI1345PP)
   Water + 1D-myo-inositol 1,3,4,5-tetrakisphosphate(8-) => 1D-myo-inositol 1,3,4-trisphosphate(6-) + hydrogenphosphate  (cytosol)
   Genes: WP_000589436.1

4. Inositol-1, 4, 5-Trisphosphate 5-Phosphatase (MI145PP)
   Water + 1D-myo-inositol 1,4,5-trisphosphate(6-) => (1R,2R,3R,4R,5R,6S)-2,3,5,6-tetrahydroxy-4-(phosphonatooxy)cyclohexyl phosphate + hydrogenphosphate  (cytosol)
   Genes: WP_000589436.1

5. Myo-Inositol 1-Phosphatase (MI1PP), EC 3.1.3.25
   Water + 1D-myo-inositol 1-phosphate(2-) => myo-inositol + hydrogenphosphate  (cytosol)
   Genes: WIQ_RS10395

6. Inositol-3, 4-Bisphosphate 4-Phosphatase (MI34PP), EC 3.1.3.66
   Water + 1D-myo-Inositol 3,4-bisphosphate => 1D-myo-inositol 3-phosphate(2-) + hydrogenphosphate  (cytosol)
   Genes: WIQ_RS01660

7. Myo-Inositol 3-Phosphatase (MI3PP), EC 3.1.3.25
   Water + 1D-myo-inositol 3-phosphate(2-) => myo-inositol + hydrogenphosphate  (cytosol)
   Genes: WIQ_RS10395

8. Myo-Inositol 4-Phosphatase (MI4PP), EC 3.1.3.25
   Water + 1D-myo-inositol 4-phosphate(2-) => myo-inositol + hydrogenphosphate  (cytosol)
   Genes: WIQ_RS10395

9. myo-Inositol-hexakisphosphate 6-phosphohydrolase (MINOHPPH)
   Water + myo-inositol hexakisphosphate(12-) <=> myo-inositol 1,3,4,5,6-pentakisphosphate(10-) + hydrogenphosphate  (cytosol)
   Genes: WP_001132956.1 or WIQ_RS23495

10. Phosphatidylinositol-3,4,5-trisphosphate 3-phosphohydrolase (PITPPH)
   Water + 1-phosphatidyl-1D-myo-inositol 3,4,5-trisphosphate(7-) <=> phosphatidylinositol 4,5-bisphosphate + hydrogenphosphate  (cytosol)
   Genes: WP_000491522.1

11. ATP:1-phosphatidyl-1D-myo-inositol-4-phosphate 5-phosphotransferase (PMIPPT)
   ATP + 1-phosphatidyl-1D-myo-inositol 4-phosphate(3-) <=> ADP + proton + phosphatidylinositol 4,5-bisphosphate  (cytosol)
   Genes: WP_000818618.1 or WP_000193393.1